Fluorobenzoate degradation in an organism or community that the file does not name
Subsystem of 1496.5994.PATRIC.KEGGprot.bhi (csbl/cdifficile_diet_interactions), a genome-scale metabolic model of an organism or community that the file does not name. It holds 3 reactions and 3 genes.
The model file names no subsystems; reactions are grouped by the subsystem or pathway that their identifiers have in BiGG, VMH, KEGG or MetaCyc, so a group may be only a fragment of its pathway.
Identifiers like bkw:BkAM31D_16425 are KEGG genes, often of other species, which seem to stand in for this genome's matching genes.

- 4-Fluoromuconolactone => 3-Fluoro-cis,cis-muconate + H+ in the cytosol. 4-fluoromuconolactone lyase (decyclizing) (EC 5.5.1.1), encoded by bkw:BkAM31D_16425.
- 5-Fluoromuconolactone + H2O <=> F- + 2 H+ + Maleylacetate in the cytosol. 5-fluoromuconolactone lactonohydrolase (EC 3.1.1.45), encoded by pla:Plav_2252 or mgy:MGMSRv2__3679.
- H2O + 4-Fluoromuconolactone <=> 2 H+ + F- + Maleylacetate in the cytosol. 4-fluoromuconolactone lactonohydrolase (EC 3.1.1.45), encoded by pla:Plav_2252 or mgy:MGMSRv2__3679.

Genes: bkw:BkAM31D_16425, pla:Plav_2252, mgy:MGMSRv2__3679